Drug metabolism in Staphylococcus aureus M1451
Subsystem of AGORA2 Staphylococcus aureus M1451, a genome-scale metabolic model of Staphylococcus aureus M1451, version 2.01. It holds 7 reactions and 4 genes.

1. 5-aminosalicylic acid acetylation (AC5ASAe)
   5-Aminosalicylic Acid (Mesalamine) [extracellular space] + Acetyl-CoA [cytosol] => N-Acetyl-5-Aminosalicylic Acid [extracellular space] + CoA [cytosol]
   Genes: 1158494.3.2630_49.peg

2. Glycerone Phosphate Phosphohydrolase (Fostamatinib) (ALKP_R788e)
   O2 [extracellular space] + R788 (Fostamatinib) [extracellular space] => CO2 [extracellular space] + H+ [cytosol] + phosphate [cytosol] + R406 [extracellular space]
   Genes: 1158494.3.2559.peg

3. Chloramphenicol Microbiota nitroreduction (CAP_NR)
   Chloramphenicol + H+ + NADPH <=> H2O + NADP+ + Nitrosochloramphenicol  (cytosol)
   Genes: 1158494.3.2452.peg

4. Clonazepam Microbiota nitroreduction (CZP_NR)
   Clonazepam + 3 H+ + 3 NADPH <=> 7-Aminoclonazepam + 2 H2O + 3 NADP+  (cytosol)
   Genes: 1158494.3.2452.peg

5. Cytidine Deaminase (Gemcitabine) (DFDCYTDD)
   Gemcitabine + H2O + H+ => 2,2-Difluorodeoxyuridine + Ammonium  (cytosol)
   Genes: 1158494.3.1491.peg

6. 5-aminosalicylic acid acetylation (ISNZDAe)
   Acetyl-CoA [cytosol] + Isoniazid [extracellular space] <=> N-Acetylisoniazid [extracellular space] + CoA [cytosol]
   Genes: 1158494.3.2630_49.peg

7. Nitrazepam Microbiota nitroreduction (NZP_NR)
   3 H+ + 3 NADPH + Nitrazepam, Benzalin, Neozepam <=> 7-Amino Nitrozepam + 2 H2O + 3 NADP+  (cytosol)
   Genes: 1158494.3.2452.peg